Reactions with no subsystem in Sphingomonas sp. SKA58 (part 2 of 2)
Subsystem of Sphingomonas_sp._SKA58_SEED_model (yw595/SEED), a genome-scale metabolic model of Sphingomonas sp. SKA58. It holds 284 reactions and 275 genes.

reaction | equation | compartment | EC | gene rule | PMID
7-methyl-3-hydroxy-octanoyl-ACP hydro-lyase | 7-methyl-3-hydroxy-octanoyl-ACP <=> H2O + 7-methyl-trans-oct-2-enoyl-ACP | cytosol | 4.2.1.0 | peg.2327 | -
7-methyl-trans-oct-2-enoyl-ACP:NAD+ oxidoreductase (A-specific) | NADH + H+ + 7-methyl-trans-oct-2-enoyl-ACP => NAD + 7-methyl-octanoyl-ACP | cytosol | 1.3.1.0 | peg.2878 | -
7-methyl-octanoyl-ACP:malonyl-[acyl-carrier-protein] C-acyltransferase (decarboxylating) | H+ + Malonyl-acyl-carrierprotein- + 7-methyl-octanoyl-ACP => CO2 + ACP + 9-methyl-3-oxo-decanoyl-ACP | cytosol | 2.3.1.0 | peg.2265 and peg.2799 | -
9-methyl-3-oxo-decanoyl-ACP:NADP+ oxidoreductase | NADPH + H+ + 9-methyl-3-oxo-decanoyl-ACP <=> NADP + 9-methyl-3-hydroxy-decanoyl-ACP | cytosol | 1.1.1.0 | (peg.1899 and peg.1900 and peg.1901) or (peg.1885 and peg.1889 and peg.1891 and peg.1895) or (peg.1552) or (peg.3276 and peg.980 and peg.983) or (peg.3361 and peg.3363 and peg.3366) or (peg.1000) or (peg.3306 and peg.3308) or (peg.3123) or (peg.3284 and peg.991) or (peg.2323) or (peg.273) or (peg.3265) or (peg.1773) or (peg.3314 and peg.3319) or (peg.53) | -
9-methyl-3-hydroxy-decanoyl-ACP hydro-lyase | 9-methyl-3-hydroxy-decanoyl-ACP <=> H2O + 9-methyl-trans-dec-2-enoyl-ACP | cytosol | 4.2.1.0 | peg.2327 | -
9-methyl-trans-dec-2-enoyl-ACP:NAD+ oxidoreductase (A-specific) | NADH + H+ + 9-methyl-trans-dec-2-enoyl-ACP => NAD + 9-methyl-decanoyl-ACP | cytosol | 1.3.1.0 | peg.2878 | -
9-methyl-decanoyl-ACP:malonyl-[acyl-carrier-protein] C-acyltransferase (decarboxylating) | H+ + Malonyl-acyl-carrierprotein- + 9-methyl-decanoyl-ACP => CO2 + ACP + 11-methyl-3-oxo-dodecanoyl-ACP | cytosol | 2.3.1.0 | peg.2265 and peg.2799 | -
11-methyl-3-oxo-dodecanoyl-ACP:NADP+ oxidoreductase | NADPH + H+ + 11-methyl-3-oxo-dodecanoyl-ACP <=> NADP + 11-methyl-3-hydroxy-dodecanoyl-ACP | cytosol | 1.1.1.0 | (peg.1899 and peg.1900 and peg.1901) or (peg.1885 and peg.1889 and peg.1891 and peg.1895) or (peg.1552) or (peg.3276 and peg.980 and peg.983) or (peg.3361 and peg.3363 and peg.3366) or (peg.1000) or (peg.3306 and peg.3308) or (peg.3123) or (peg.3284 and peg.991) or (peg.2323) or (peg.273) or (peg.3265) or (peg.1773) or (peg.3314 and peg.3319) or (peg.53) | -
11-methyl-3-hydroxy-dodecanoyl-ACP hydro-lyase | 11-methyl-3-hydroxy-dodecanoyl-ACP <=> H2O + 11-methyl-trans-dodec-2-enoyl-ACP | cytosol | 4.2.1.0 | peg.2327 | -
11-methyl-trans-dodec-2-enoyl-ACP:NAD+ oxidoreductase (A-specific) | NADH + H+ + 11-methyl-trans-dodec-2-enoyl-ACP => NAD + 11-methyl-dodecanoyl-ACP | cytosol | 1.3.1.0 | peg.2878 | -
11-methyl-dodecanoyl-ACP:malonyl-[acyl-carrier-protein] C-acyltransferase (decarboxylating) | H+ + Malonyl-acyl-carrierprotein- + 11-methyl-dodecanoyl-ACP => CO2 + ACP + 13-methyl-3-oxo-tetra-decanoyl-ACP | cytosol | 2.3.1.0 | peg.2265 and peg.2799 | -
13-methyl-3-oxo-tetra-decanoyl-ACP:NADP+ oxidoreductase | NADPH + H+ + 13-methyl-3-oxo-tetra-decanoyl-ACP <=> NADP + 13-methyl-3-hydroxy-tetra-decanoyl-ACP | cytosol | 1.1.1.0 | (peg.1899 and peg.1900 and peg.1901) or (peg.1885 and peg.1889 and peg.1891 and peg.1895) or (peg.1552) or (peg.3276 and peg.980 and peg.983) or (peg.3361 and peg.3363 and peg.3366) or (peg.1000) or (peg.3306 and peg.3308) or (peg.3123) or (peg.3284 and peg.991) or (peg.2323) or (peg.273) or (peg.3265) or (peg.1773) or (peg.3314 and peg.3319) or (peg.53) | -
13-methyl-3-hydroxy-tetra-decanoyl-ACP hydro-lyase | 13-methyl-3-hydroxy-tetra-decanoyl-ACP <=> H2O + 13-methyl-trans-tetra-dec-2-enoyl-ACP | cytosol | 4.2.1.0 | peg.2327 | -
13-methyl-trans-tetra-dec-2-enoyl-ACP:NAD+ oxidoreductase (A-specific) | NADH + H+ + 13-methyl-trans-tetra-dec-2-enoyl-ACP => NAD + 13-methyl-tetra-decanoyl-ACP | cytosol | 1.3.1.0 | peg.2878 | -
13-methyl-tetra-decanoyl-ACP:malonyl-[acyl-carrier-protein] C-acyltransferase (decarboxylating) | H+ + Malonyl-acyl-carrierprotein- + 13-methyl-tetra-decanoyl-ACP => CO2 + ACP + 15-methyl-3-oxo-hexa-decanoyl-ACP | cytosol | 2.3.1.0 | peg.2265 and peg.2799 | -
15-methyl-3-oxo-hexa-decanoyl-ACP:NADP+ oxidoreductase | NADPH + H+ + 15-methyl-3-oxo-hexa-decanoyl-ACP <=> NADP + 15-methyl-3-hydroxy-hexa-decanoyl-ACP | cytosol | 1.1.1.0 | (peg.1899 and peg.1900 and peg.1901) or (peg.1885 and peg.1889 and peg.1891 and peg.1895) or (peg.1552) or (peg.3276 and peg.980 and peg.983) or (peg.3361 and peg.3363 and peg.3366) or (peg.1000) or (peg.3306 and peg.3308) or (peg.3123) or (peg.3284 and peg.991) or (peg.2323) or (peg.273) or (peg.3265) or (peg.1773) or (peg.3314 and peg.3319) or (peg.53) | -
15-methyl-3-hydroxy-hexa-decanoyl-ACP hydro-lyase | 15-methyl-3-hydroxy-hexa-decanoyl-ACP <=> H2O + 15-methyl-trans-hexa-dec-2-enoyl-ACP | cytosol | 4.2.1.0 | peg.2327 | -
15-methyl-trans-hexa-dec-2-enoyl-ACP:NAD+ oxidoreductase (A-specific) | NADH + H+ + 15-methyl-trans-hexa-dec-2-enoyl-ACP => NAD + 15-methyl-hexa-decanoyl-ACP | cytosol | 1.3.1.0 | peg.2878 | -
4-methyl-3-oxo-hexanoyl-ACP:NADP+ oxidoreductase | NADPH + H+ + 4-methyl-3-oxo-hexanoyl-ACP <=> NADP + 4-methyl-3-hydroxy-hexanoyl-ACP | cytosol | 1.1.1.0 | (peg.1899 and peg.1900 and peg.1901) or (peg.1885 and peg.1889 and peg.1891 and peg.1895) or (peg.1552) or (peg.3276 and peg.980 and peg.983) or (peg.3361 and peg.3363 and peg.3366) or (peg.1000) or (peg.3306 and peg.3308) or (peg.3123) or (peg.3284 and peg.991) or (peg.2323) or (peg.273) or (peg.3265) or (peg.1773) or (peg.3314 and peg.3319) or (peg.53) | -
4-methyl-3-hydroxy-hexanoyl-ACP hydro-lyase | 4-methyl-3-hydroxy-hexanoyl-ACP <=> H2O + 4-methyl-trans-hex-2-enoyl-ACP | cytosol | 4.2.1.0 | peg.2327 | -
4-methyl-trans-hex-2-enoyl-ACP:NAD+ oxidoreductase (A-specific) | NADH + H+ + 4-methyl-trans-hex-2-enoyl-ACP => NAD + 4-methyl-hexanoyl-ACP | cytosol | 1.3.1.0 | peg.2878 | -
4-methyl-hexanoyl-ACP:malonyl-[acyl-carrier-protein] C-acyltransferase (decarboxylating) | H+ + Malonyl-acyl-carrierprotein- + 4-methyl-hexanoyl-ACP => CO2 + ACP + 6-methyl-3-oxo-octanoyl-ACP | cytosol | 2.3.1.0 | peg.2265 and peg.2799 | -
6-methyl-3-oxo-octanoyl-ACP:NADP+ oxidoreductase | NADPH + H+ + 6-methyl-3-oxo-octanoyl-ACP <=> NADP + 6-methyl-3-hydroxy-octanoyl-ACP | cytosol | 1.1.1.0 | (peg.1899 and peg.1900 and peg.1901) or (peg.1885 and peg.1889 and peg.1891 and peg.1895) or (peg.1552) or (peg.3276 and peg.980 and peg.983) or (peg.3361 and peg.3363 and peg.3366) or (peg.1000) or (peg.3306 and peg.3308) or (peg.3123) or (peg.3284 and peg.991) or (peg.2323) or (peg.273) or (peg.3265) or (peg.1773) or (peg.3314 and peg.3319) or (peg.53) | -
6-methyl-3-hydroxy-octanoyl-ACP hydro-lyase | 6-methyl-3-hydroxy-octanoyl-ACP <=> H2O + 6-methyl-trans-oct-2-enoyl-ACP | cytosol | 4.2.1.0 | peg.2327 | -
6-methyl-trans-oct-2-enoyl-ACP:NAD+ oxidoreductase (A-specific) | NADH + H+ + 6-methyl-trans-oct-2-enoyl-ACP => NAD + 6-methyl-octanoyl-ACP | cytosol | 1.3.1.0 | peg.2878 | -
6-methyl-octanoyl-ACP:malonyl-[acyl-carrier-protein] C-acyltransferase (decarboxylating) | H+ + Malonyl-acyl-carrierprotein- + 6-methyl-octanoyl-ACP => CO2 + ACP + 8-methyl-3-oxo-decanoyl-ACP | cytosol | 2.3.1.0 | peg.2265 and peg.2799 | -
8-methyl-3-oxo-decanoyl-ACP:NADP+ oxidoreductase | NADPH + H+ + 8-methyl-3-oxo-decanoyl-ACP <=> NADP + 8-methyl-3-hydroxy-decanoyl-ACP | cytosol | 1.1.1.0 | (peg.1899 and peg.1900 and peg.1901) or (peg.1885 and peg.1889 and peg.1891 and peg.1895) or (peg.1552) or (peg.3276 and peg.980 and peg.983) or (peg.3361 and peg.3363 and peg.3366) or (peg.1000) or (peg.3306 and peg.3308) or (peg.3123) or (peg.3284 and peg.991) or (peg.2323) or (peg.273) or (peg.3265) or (peg.1773) or (peg.3314 and peg.3319) or (peg.53) | -
8-methyl-3-hydroxy-decanoyl-ACP hydro-lyase | 8-methyl-3-hydroxy-decanoyl-ACP <=> H2O + 8-methyl-trans-dec-2-enoyl-ACP | cytosol | 4.2.1.0 | peg.2327 | -
8-methyl-trans-dec-2-enoyl-ACP:NAD+ oxidoreductase (A-specific) | NADH + H+ + 8-methyl-trans-dec-2-enoyl-ACP => NAD + 8-methyl-decanoyl-ACP | cytosol | 1.3.1.0 | peg.2878 | -
8-methyl-decanoyl-ACP:malonyl-[acyl-carrier-protein] C-acyltransferase (decarboxylating) | H+ + Malonyl-acyl-carrierprotein- + 8-methyl-decanoyl-ACP => CO2 + ACP + 10-methyl-3-oxo-dodecanoyl-ACP | cytosol | 2.3.1.0 | peg.2265 and peg.2799 | -
10-methyl-3-oxo-dodecanoyl-ACP:NADP+ oxidoreductase | NADPH + H+ + 10-methyl-3-oxo-dodecanoyl-ACP <=> NADP + 10-methyl-3-hydroxy-dodecanoyl-ACP | cytosol | 1.1.1.0 | (peg.1899 and peg.1900 and peg.1901) or (peg.1885 and peg.1889 and peg.1891 and peg.1895) or (peg.1552) or (peg.3276 and peg.980 and peg.983) or (peg.3361 and peg.3363 and peg.3366) or (peg.1000) or (peg.3306 and peg.3308) or (peg.3123) or (peg.3284 and peg.991) or (peg.2323) or (peg.273) or (peg.3265) or (peg.1773) or (peg.3314 and peg.3319) or (peg.53) | -
10-methyl-3-hydroxy-dodecanoyl-ACP hydro-lyase | 10-methyl-3-hydroxy-dodecanoyl-ACP <=> H2O + 10-methyl-trans-dodec-2-enoyl-ACP | cytosol | 4.2.1.0 | peg.2327 | -
10-methyl-trans-dodec-2-enoyl-ACP:NAD+ oxidoreductase (A-specific) | NADH + H+ + 10-methyl-trans-dodec-2-enoyl-ACP => NAD + 10-methyl-dodecanoyl-ACP | cytosol | 1.3.1.0 | peg.2878 | -
10-methyl-dodecanoyl-ACP:malonyl-[acyl-carrier-protein] C-acyltransferase (decarboxylating) | H+ + Malonyl-acyl-carrierprotein- + 10-methyl-dodecanoyl-ACP => CO2 + ACP + 12-methyl-3-oxo-tetra-decanoyl-ACP | cytosol | 2.3.1.0 | peg.2265 and peg.2799 | -
12-methyl-3-oxo-tetra-decanoyl-ACP:NADP+ oxidoreductase | NADPH + H+ + 12-methyl-3-oxo-tetra-decanoyl-ACP <=> NADP + 12-methyl-3-hydroxy-tetra-decanoyl-ACP | cytosol | 1.1.1.0 | (peg.1899 and peg.1900 and peg.1901) or (peg.1885 and peg.1889 and peg.1891 and peg.1895) or (peg.1552) or (peg.3276 and peg.980 and peg.983) or (peg.3361 and peg.3363 and peg.3366) or (peg.1000) or (peg.3306 and peg.3308) or (peg.3123) or (peg.3284 and peg.991) or (peg.2323) or (peg.273) or (peg.3265) or (peg.1773) or (peg.3314 and peg.3319) or (peg.53) | -
12-methyl-3-hydroxy-tetra-decanoyl-ACP hydro-lyase | 12-methyl-3-hydroxy-tetra-decanoyl-ACP <=> H2O + 12-methyl-trans-tetra-dec-2-enoyl-ACP | cytosol | 4.2.1.0 | peg.2327 | -
12-methyl-trans-tetra-dec-2-enoyl-ACP:NAD+ oxidoreductase (A-specific) | NADH + H+ + 12-methyl-trans-tetra-dec-2-enoyl-ACP => NAD + 12-methyl-tetra-decanoyl-ACP | cytosol | 1.3.1.0 | peg.2878 | -
12-methyl-tetra-decanoyl-ACP:malonyl-[acyl-carrier-protein] C-acyltransferase (decarboxylating) | H+ + Malonyl-acyl-carrierprotein- + 12-methyl-tetra-decanoyl-ACP => CO2 + ACP + 14-methyl-3-oxo-hexa-decanoyl-ACP | cytosol | 2.3.1.0 | peg.2265 and peg.2799 | -
14-methyl-3-oxo-hexa-decanoyl-ACP:NADP+ oxidoreductase | NADPH + H+ + 14-methyl-3-oxo-hexa-decanoyl-ACP <=> NADP + 14-methyl-3-hydroxy-hexa-decanoyl-ACP | cytosol | 1.1.1.0 | (peg.1899 and peg.1900 and peg.1901) or (peg.1885 and peg.1889 and peg.1891 and peg.1895) or (peg.1552) or (peg.3276 and peg.980 and peg.983) or (peg.3361 and peg.3363 and peg.3366) or (peg.1000) or (peg.3306 and peg.3308) or (peg.3123) or (peg.3284 and peg.991) or (peg.2323) or (peg.273) or (peg.3265) or (peg.1773) or (peg.3314 and peg.3319) or (peg.53) | -
14-methyl-3-hydroxy-hexa-decanoyl-ACP hydro-lyase | 14-methyl-3-hydroxy-hexa-decanoyl-ACP <=> H2O + 14-methyl-trans-hexa-dec-2-enoyl-ACP | cytosol | 4.2.1.0 | peg.2327 | -
14-methyl-trans-hexa-dec-2-enoyl-ACP:NAD+ oxidoreductase (A-specific) | NADH + H+ + 14-methyl-trans-hexa-dec-2-enoyl-ACP => NAD + 14-methyl-hexa-decanoyl-ACP | cytosol | 1.3.1.0 | peg.2878 | -
4-methyl-3-oxo-pentanoyl-ACP:NADP+ oxidoreductase | NADPH + H+ + 4-methyl-3-oxo-pentanoyl-ACP <=> NADP + 4-methyl-3-hydroxy-pentanoyl-ACP | cytosol | 1.1.1.0 | (peg.1899 and peg.1900 and peg.1901) or (peg.1885 and peg.1889 and peg.1891 and peg.1895) or (peg.1552) or (peg.3276 and peg.980 and peg.983) or (peg.3361 and peg.3363 and peg.3366) or (peg.1000) or (peg.3306 and peg.3308) or (peg.3123) or (peg.3284 and peg.991) or (peg.2323) or (peg.273) or (peg.3265) or (peg.1773) or (peg.3314 and peg.3319) or (peg.53) | -
4-methyl-3-hydroxy-pentanoyl-ACP hydro-lyase | 4-methyl-3-hydroxy-pentanoyl-ACP <=> H2O + 4-methyl-trans-pent-2-enoyl-ACP | cytosol | 4.2.1.0 | peg.2327 | -
4-methyl-trans-pent-2-enoyl-ACP:NAD+ oxidoreductase (A-specific) | NADH + H+ + 4-methyl-trans-pent-2-enoyl-ACP => NAD + 4-methyl-pentanoyl-ACP | cytosol | 1.3.1.0 | peg.2878 | -
4-methyl-pentanoyl-ACP:malonyl-[acyl-carrier-protein] C-acyltransferase (decarboxylating) | H+ + Malonyl-acyl-carrierprotein- + 4-methyl-pentanoyl-ACP => CO2 + ACP + 6-methyl-3-oxo-heptanoyl-ACP | cytosol | 2.3.1.0 | peg.2265 and peg.2799 | -
6-methyl-3-oxo-heptanoyl-ACP:NADP+ oxidoreductase | NADPH + H+ + 6-methyl-3-oxo-heptanoyl-ACP <=> NADP + 6-methyl-3-hydroxy-heptanoyl-ACP | cytosol | 1.1.1.0 | (peg.1899 and peg.1900 and peg.1901) or (peg.1885 and peg.1889 and peg.1891 and peg.1895) or (peg.1552) or (peg.3276 and peg.980 and peg.983) or (peg.3361 and peg.3363 and peg.3366) or (peg.1000) or (peg.3306 and peg.3308) or (peg.3123) or (peg.3284 and peg.991) or (peg.2323) or (peg.273) or (peg.3265) or (peg.1773) or (peg.3314 and peg.3319) or (peg.53) | -
6-methyl-3-hydroxy-heptanoyl-ACP hydro-lyase | 6-methyl-3-hydroxy-heptanoyl-ACP <=> H2O + 6-methyl-trans-hept-2-enoyl-ACP | cytosol | 4.2.1.0 | peg.2327 | -
6-methyl-trans-hept-2-enoyl-ACP:NAD+ oxidoreductase (A-specific) | NADH + H+ + 6-methyl-trans-hept-2-enoyl-ACP => NAD + 6-methyl-heptanoyl-ACP | cytosol | 1.3.1.0 | peg.2878 | -
6-methyl-heptanoyl-ACP:malonyl-[acyl-carrier-protein] C-acyltransferase (decarboxylating) | H+ + Malonyl-acyl-carrierprotein- + 6-methyl-heptanoyl-ACP => CO2 + ACP + 8-methyl-3-oxo-nonanoyl-ACP | cytosol | 2.3.1.0 | peg.2265 and peg.2799 | -
8-methyl-3-oxo-nonanoyl-ACP:NADP+ oxidoreductase | NADPH + H+ + 8-methyl-3-oxo-nonanoyl-ACP <=> NADP + 8-methyl-3-hydroxy-nonanoyl-ACP | cytosol | 1.1.1.0 | (peg.1899 and peg.1900 and peg.1901) or (peg.1885 and peg.1889 and peg.1891 and peg.1895) or (peg.1552) or (peg.3276 and peg.980 and peg.983) or (peg.3361 and peg.3363 and peg.3366) or (peg.1000) or (peg.3306 and peg.3308) or (peg.3123) or (peg.3284 and peg.991) or (peg.2323) or (peg.273) or (peg.3265) or (peg.1773) or (peg.3314 and peg.3319) or (peg.53) | -
8-methyl-3-hydroxy-nonanoyl-ACP hydro-lyase | 8-methyl-3-hydroxy-nonanoyl-ACP <=> H2O + 8-methyl-trans-non-2-enoyl-ACP | cytosol | 4.2.1.0 | peg.2327 | -
8-methyl-trans-non-2-enoyl-ACP:NAD+ oxidoreductase (A-specific) | NADH + H+ + 8-methyl-trans-non-2-enoyl-ACP => NAD + 8-methyl-nonanoyl-ACP | cytosol | 1.3.1.0 | peg.2878 | -
8-methyl-nonanoyl-ACP:malonyl-[acyl-carrier-protein] C-acyltransferase (decarboxylating) | H+ + Malonyl-acyl-carrierprotein- + 8-methyl-nonanoyl-ACP => CO2 + ACP + 10-methyl-3-oxo-undecanoyl-ACP | cytosol | 2.3.1.0 | peg.2265 and peg.2799 | -
10-methyl-3-oxo-undecanoyl-ACP:NADP+ oxidoreductase | NADPH + H+ + 10-methyl-3-oxo-undecanoyl-ACP <=> NADP + 10-methyl-3-hydroxy-undecanoyl-ACP | cytosol | 1.1.1.0 | (peg.1899 and peg.1900 and peg.1901) or (peg.1885 and peg.1889 and peg.1891 and peg.1895) or (peg.1552) or (peg.3276 and peg.980 and peg.983) or (peg.3361 and peg.3363 and peg.3366) or (peg.1000) or (peg.3306 and peg.3308) or (peg.3123) or (peg.3284 and peg.991) or (peg.2323) or (peg.273) or (peg.3265) or (peg.1773) or (peg.3314 and peg.3319) or (peg.53) | -
10-methyl-3-hydroxy-undecanoyl-ACP hydro-lyase | 10-methyl-3-hydroxy-undecanoyl-ACP <=> H2O + 10-methyl-trans-undec-2-enoyl-ACP | cytosol | 4.2.1.0 | peg.2327 | -
10-methyl-trans-undec-2-enoyl-ACP:NAD+ oxidoreductase (A-specific) | NADH + H+ + 10-methyl-trans-undec-2-enoyl-ACP => NAD + 10-methyl-undecanoyl-ACP | cytosol | 1.3.1.0 | peg.2878 | -
10-methyl-undecanoyl-ACP:malonyl-[acyl-carrier-protein] C-acyltransferase (decarboxylating) | H+ + Malonyl-acyl-carrierprotein- + 10-methyl-undecanoyl-ACP => CO2 + ACP + 12-methyl-3-oxo-tridecanoyl-ACP | cytosol | 2.3.1.0 | peg.2265 and peg.2799 | -
12-methyl-3-oxo-tridecanoyl-ACP:NADP+ oxidoreductase | NADPH + H+ + 12-methyl-3-oxo-tridecanoyl-ACP <=> NADP + 12-methyl-3-hydroxy-tridecanoyl-ACP | cytosol | 1.1.1.0 | (peg.1899 and peg.1900 and peg.1901) or (peg.1885 and peg.1889 and peg.1891 and peg.1895) or (peg.1552) or (peg.3276 and peg.980 and peg.983) or (peg.3361 and peg.3363 and peg.3366) or (peg.1000) or (peg.3306 and peg.3308) or (peg.3123) or (peg.3284 and peg.991) or (peg.2323) or (peg.273) or (peg.3265) or (peg.1773) or (peg.3314 and peg.3319) or (peg.53) | -
12-methyl-3-hydroxy-tridecanoyl-ACP hydro-lyase | 12-methyl-3-hydroxy-tridecanoyl-ACP <=> H2O + 12-methyl-trans-tridec-2-enoyl-ACP | cytosol | 4.2.1.0 | peg.2327 | -
12-methyl-trans-tridec-2-enoyl-ACP:NAD+ oxidoreductase (A-specific) | NADH + H+ + 12-methyl-trans-tridec-2-enoyl-ACP => NAD + 12-methyl-tridecanoyl-ACP | cytosol | 1.3.1.0 | peg.2878 | -
12-methyl-tridecanoyl-ACP:malonyl-[acyl-carrier-protein] C-acyltransferase (decarboxylating) | H+ + Malonyl-acyl-carrierprotein- + 12-methyl-tridecanoyl-ACP => CO2 + ACP + 14-methyl-3-oxo-pentadecanoyl-ACP | cytosol | 2.3.1.0 | peg.2265 and peg.2799 | -
14-methyl-3-oxo-pentadecanoyl-ACP:NADP+ oxidoreductase | NADPH + H+ + 14-methyl-3-oxo-pentadecanoyl-ACP <=> NADP + 14-methyl-3-hydroxy-pentadecanoyl-ACP | cytosol | 1.1.1.0 | (peg.1899 and peg.1900 and peg.1901) or (peg.1885 and peg.1889 and peg.1891 and peg.1895) or (peg.1552) or (peg.3276 and peg.980 and peg.983) or (peg.3361 and peg.3363 and peg.3366) or (peg.1000) or (peg.3306 and peg.3308) or (peg.3123) or (peg.3284 and peg.991) or (peg.2323) or (peg.273) or (peg.3265) or (peg.1773) or (peg.3314 and peg.3319) or (peg.53) | -
14-methyl-3-hydroxy-pentadecanoyl-ACP hydro-lyase | 14-methyl-3-hydroxy-pentadecanoyl-ACP <=> H2O + 14-methyl-trans-pentadec-2-enoyl-ACP | cytosol | 4.2.1.0 | peg.2327 | -
14-methyl-trans-pentadec-2-enoyl-ACP:NAD+ oxidoreductase (A-specific) | NADH + H+ + 14-methyl-trans-pentadec-2-enoyl-ACP => NAD + 14-methyl-pentadecanoyl-ACP | cytosol | 1.3.1.0 | peg.2878 | -
succinate dehyrdogenase | FADH2 + Ubiquinone-8 => FAD + Ubiquinol-8 | cytosol | - | peg.2279 and peg.2280 and peg.2281 and peg.2314 | -
FACOAL170(ISO) | ATP + CoA + H+ + fa11 => PPi + AMP + fa11coa | cytosol | 6.2.1.3 | (peg.1581) or (peg.330) or (peg.767) or (peg.822) or (peg.1001) or (peg.1137) or (peg.3313) or (peg.586) or (peg.3121) | -
citrate hydro-lyase | Citrate <=> Isocitrate | cytosol | 4.2.1.3 | (peg.497) or (peg.856) | -
nitric oxide, NAD(P)H2:oxygen oxidoreductase | NADH + 2 O2 + 2 NO <=> NAD + H+ + 2 Nitrate | cytosol | 1.14.12.17 | peg.3679 | -
nitric oxide, NADPH2:oxygen oxidoreductase | NADPH + 2 O2 + 2 NO <=> NADP + H+ + 2 Nitrate | cytosol | 1.14.12.17 | peg.3679 | -
Lactose galactohydrolase | H2O + LACT <=> D-Glucose + Galactose | cytosol | 3.2.1.23 | (peg.3242) or (peg.651) or (peg.3169) or (peg.629) or (peg.1261) | -
beta-glucosidase (methyl-alpha-D-glucoside) | H2O + alpha-Methyl-D-glucoside <=> D-Glucose + Methanol | cytosol | 3.2.1.21 | (peg.2628) or (peg.1726 and peg.1727) or (peg.3079) | -
beta-glucosidase | H2O + beta-Methylglucoside <=> D-Glucose + Methanol | cytosol | 3.2.1.21 | (peg.2628) or (peg.1726 and peg.1727) or (peg.3079) | -
NADPH:protein-disulfide oxidoreductase | NADP + Protein dithiol <=> NADPH + H+ + Protein disulfide | cytosol | 1.8.1.8 | peg.2477 | -
2-Methylpropanoyl-CoA:oxygen 2,3-oxidoreductase | O2 + 2 Isobutyryl-CoA => 2 H2O + 2 Methacrylyl-CoA | cytosol | 1.3.99.2 | (peg.979) or (peg.3310) or (peg.3346) or (peg.1882) | -
aldehyde dehydrogenase (glyoxylate, NAD) | H2O + NAD + Glyoxalate <=> NADH + 2 H+ + Oxalate | cytosol | - | (peg.3034) or (peg.3393) or (peg.768) or (peg.3586) | -
Undecaprenyl-diphospho-N-acetylmuramoyl-(N-acetylglucosamine)- | ATP + NH3 + Undecaprenyl-diphospho-N-acetylmuramoyl-(N-acetylglucosamine)-L-alanyl-D-glutamyl-L-lysyl-D-alanyl-D-alanine => ADP + Phosphate + H+ + Undecaprenyl-diphospho-N-acetylmuramoyl-(N-acetylglucosamine)-L-alanyl-D-glutaminyl-L-lysyl-D-alanyl-D-alanine | cytosol | 6.3.1.2 | peg.1694 | -
NCAIR synthetase and NCAIR mutase | ATP + H2CO3 + AIR => ADP + Phosphate + H+ + 5'-Phosphoribosyl-4-carboxy-5-aminoimidazole | cytosol | - | peg.88 and peg.89 | -
3-Hydroxy-2-methylpropanoate:NAD+ oxidoreductase | NAD + 3-Hydroxyisobutyrate <=> NADH + H+ + 3-Oxo-2-methylpropanoate | cytosol | 1.1.1.31 | (peg.1519) or (peg.663) or (peg.1002) or (peg.3311) or (peg.1528) | -
2-Methyl-3-oxopropanoate:NAD+ oxidoreductase (CoA-propanoylating) | NAD + CoA + 3-Oxo-2-methylpropanoate <=> NADH + CO2 + Propionyl-CoA | cytosol | 1.2.1.27 | peg.3077 | -
acyl-CoA dehydrogenase (octanoyl-CoA) | NADH + H+ + (2E)-Octenoyl-CoA => NAD + Octanoyl-CoA | cytosol | 1.3.99.3 | (peg.990) or (peg.3321) | -
NG,NG-Dimethyl-L-arginine dimethylamidohydrolase | H2O + NG,NG-Dimethyl-L-arginine => Citrulline + (CH3)2NH | cytosol | 3.5.3.18 | peg.3068 | -
aminopeptidase | H2O + gly-pro-L => Glycine + H+ + L-Proline | cytosol | - | (peg.1696) or (peg.1592) or (peg.1026) or (peg.2139) | -
D-Mannose-6-phosphate ketol-isomerase | D-mannose-6-phosphate <=> D-fructose-6-phosphate | cytosol | 5.3.1.8 | peg.3066 | -
D-Glucose-6-phosphate ketol-isomerase | D-glucose-6-phosphate <=> D-fructose-6-phosphate | cytosol | 5.3.1.9 | peg.1770 | -
ATP:D-fructose 6-phosphotransferase | ATP + D-Fructose <=> ADP + D-fructose-6-phosphate | cytosol | 2.7.1.1 | peg.31 | -
3-Oxooctodecanoyl-ACP:malonyl-[acyl-carrier-protein] C-acyltransferase (decarboxylating) | H+ + hexadecanoyl-acp + Malonyl-acyl-carrierprotein- => CO2 + ACP + 3-Oxooctodecanoyl-ACP | cytosol | 2.3.1.0 | peg.2265 and peg.2799 | -
3-Hydroxyoctodecanoyl-ACP:NADP+ oxidoreductase | NADPH + H+ + 3-Oxooctodecanoyl-ACP <=> NADP + 3-Hydroxyoctodecanoyl-ACP | cytosol | 1.1.1.0 | (peg.1899 and peg.1900 and peg.1901) or (peg.1885 and peg.1889 and peg.1891 and peg.1895) or (peg.1552) or (peg.3276 and peg.980 and peg.983) or (peg.3361 and peg.3363 and peg.3366) or (peg.1000) or (peg.3306 and peg.3308) or (peg.3123) or (peg.3284 and peg.991) or (peg.2323) or (peg.273) or (peg.3265) or (peg.1773) or (peg.3314 and peg.3319) or (peg.53) | -
trans-Octodec-2-enoyl-ACP hydro-lyase | 3-Hydroxyoctodecanoyl-ACP <=> H2O + trans-Octodec-2-enoyl-ACP | cytosol | 4.2.1.0 | peg.2327 | -
trans-Octodec-2-enoyl-ACP:NAD+ oxidoreductase (A-specific) | NADH + H+ + trans-Octodec-2-enoyl-ACP => NAD + Octodecanoyl-ACP | cytosol | 1.3.1.0 | peg.2878 | -
acyl-CoA dehydrogenase (dodecanoyl-CoA) | NADH + H+ + (2E)-Dodecenoyl-CoA => NAD + Lauroyl-CoA | cytosol | 1.3.99.3 | (peg.990) or (peg.3321) | -
Cystathionine L-homocysteine-lyase (deaminating) | H2O + Cystathionine => NH3 + Pyruvate + Homocysteine | cytosol | 4.4.1.8 | peg.2116 | -
2-Acetolactate pyruvate-lyase (carboxylating) | TPP + ALCTT <=> Pyruvate + 2-Hydroxyethyl-ThPP | cytosol | 2.2.1.6 | peg.1485 and peg.1487 | -
(S)-2-Aceto-2-hydroxybutanoate pyruvate-lyase (carboxylating) | 2-Oxobutyrate + 2-Hydroxyethyl-ThPP <=> TPP + 2-Aceto-2-hydroxybutanoate | cytosol | 2.2.1.6 | peg.1485 and peg.1487 | -
2-Acetolactate methylmutase | ALCTT <=> 2-Oxo-3-hydroxyisovalerate | cytosol | 5.4.99.3 | peg.1484 | -
fatty-acid--CoA ligase (octadecenoate) | ATP + CoA + H+ + octadecenoate => PPi + AMP + Octadecenoyl-CoA | cytosol | 6.2.1.3 | (peg.1581) or (peg.330) or (peg.767) or (peg.822) or (peg.1001) or (peg.1137) or (peg.3313) or (peg.586) or (peg.3121) | -
FACOAL140(ISO) | ATP + CoA + H+ + fa1 => PPi + AMP + fa1coa | cytosol | 6.2.1.3 | (peg.1581) or (peg.330) or (peg.767) or (peg.822) or (peg.1001) or (peg.1137) or (peg.3313) or (peg.586) or (peg.3121) | -
acyl-CoA dehydrogenase (hexadecanoyl-CoA) | NADH + H+ + (2E)-Hexadecenoyl-CoA => NAD + Palmitoyl-CoA | cytosol | 1.3.99.3 | (peg.990) or (peg.3321) | -
PPTT | Isopentenyldiphosphate + pendp => PPi + all-trans-Hexaprenyl diphosphate | cytosol | 2.5.1.33 | (peg.2509) or (peg.1430) | -
trans-hexaprenyltranstransferase | Isopentenyldiphosphate + all-trans-Hexaprenyl diphosphate => PPi + all-trans-Heptaprenyl diphosphate | cytosol | 2.5.1.30 | (peg.2509) or (peg.1430) | -
rxn12008 | Isopentenyldiphosphate + all-trans-Heptaprenyl diphosphate => PPi + Farnesylfarnesylgeraniol | cytosol | 2.5.1.- | (peg.2509) or (peg.1430) | -
alpha-N-arabinofuranosidase | 2 H2O + Arabinan <=> 3 L-Arabinose | cytosol | 3.2.1.55 | peg.2848 | -
NAD kinase (dTTP) | NAD + TTP <=> NADP + dTDP | cytosol | 2.7.1.23 | peg.2376 | -
2-octaprenyl-6-methoxyphenol hydroxylase | O2 + 2-Octaprenyl-6-methoxyphenol => H2O + 2-Octaprenyl-6-methoxy-1,4-benzoquinone | cytosol | - | peg.2211 | -
MECDPDH | NADH + H+ + 2-C-methyl-D-erythritol2-4-cyclodiphosphate => H2O + NAD + 1-Hydroxy-2-methyl-2-butenyl 4-diphosphate | cytosol | - | peg.2174 | -
guanylate kinase (GMP:dATP) | dATP + GMP <=> GDP + dADP | cytosol | 2.7.4.8 | peg.675 | -
FACOAL160(ISO) | ATP + CoA + H+ + fa6 => PPi + AMP + fa6coa | cytosol | 6.2.1.3 | (peg.1581) or (peg.330) or (peg.767) or (peg.822) or (peg.1001) or (peg.1137) or (peg.3313) or (peg.586) or (peg.3121) | -
FACOAL150(anteiso) | ATP + CoA + H+ + fa4 => PPi + AMP + fa4coa | cytosol | 6.2.1.3 | (peg.1581) or (peg.330) or (peg.767) or (peg.822) or (peg.1001) or (peg.1137) or (peg.3313) or (peg.586) or (peg.3121) | -
fatty-acid--CoA ligase (hexadecenoate), peroxisomal | ATP + CoA + H+ + hexadecenoate => PPi + AMP + Hexadecenoyl-CoA | cytosol | 6.2.1.3 | (peg.1581) or (peg.330) or (peg.767) or (peg.822) or (peg.1001) or (peg.1137) or (peg.3313) or (peg.586) or (peg.3121) | -
FACOAL150(ISO) | ATP + CoA + H+ + fa3 => PPi + AMP + fa3coa | cytosol | 6.2.1.3 | (peg.1581) or (peg.330) or (peg.767) or (peg.822) or (peg.1001) or (peg.1137) or (peg.3313) or (peg.586) or (peg.3121) | -
Undecaprenyl-diphospho-N-acetylmuramoyl-(N-acetylglucosamine)- | ATP + NH3 + Undecaprenyl-diphospho-N-acetylmuramoyl--N-acetylglucosamine-L-ala-D-glu-meso-2-6-diaminopimeloyl-D-ala-D-ala => ADP + Phosphate + H+ + Undecaprenyl-diphospho-N-acetylmuramoyl-(N-acetylglucosamine)-L-alanyl-D-glutaminyl-meso-2,6-diaminopimeloyl-D-alanyl-D-alanine | cytosol | 6.3.1.2 | peg.1694 | -
4-amino-5-hydroxymethyl-2-methylpyrimidine synthetase | H2O + AIR <=> 0.5 O2 + Phosphate + 2 H+ + Glycolaldehyde + Toxopyrimidine | cytosol | - | peg.2068 | -
Dihydrolipoamide:NAD+ oxidoreductase | NAD + Dihydrolipoamide <=> NADH + H+ + Lipoamide | cytosol | 1.8.1.4 | (peg.409 and peg.410) or (peg.2307) or (peg.722) | -
Protein biosynthesis | <=> Protein biosynthesis | cytosol | - | peg.1043 and peg.1053 and peg.1054 and peg.1190 and peg.1197 and peg.12 and peg.1219 and peg.1279 and peg.1314 and peg.1374 and peg.140 and peg.1494 and peg.1495 and peg.1496 and peg.1512 and peg.1540 and peg.1541 and peg.1542 and peg.1557 and peg.1558 and peg.1598 and peg.174 and peg.2078 and peg.2079 and peg.2081 and peg.2082 and peg.2157 and peg.2245 and peg.2287 and peg.2326 and peg.2339 and peg.2347 and peg.2363 and peg.2402 and peg.242 and peg.2440 and peg.2446 and peg.2447 and peg.2550 and peg.2608 and peg.2701 and peg.2744 and peg.2801 and peg.2927 and peg.445 and peg.446 and peg.699 and peg.700 and peg.702 and peg.756 and peg.788 and peg.892 and peg.893 and peg.894 and peg.895 and peg.896 and peg.897 and peg.898 and peg.899 and peg.900 and peg.901 and peg.902 and peg.903 and peg.904 and peg.905 and peg.906 and peg.907 and peg.908 and peg.909 and peg.910 and peg.911 and peg.912 and peg.92 and peg.956 | -
acyl-CoA dehydrogenase (decanoyl-CoA) | NADH + H+ + (2E)-Decenoyl-CoA => NAD + Decanoyl-CoA | cytosol | 1.3.99.3 | (peg.990) or (peg.3321) | -
adenylate kinase (Inorganic triphosphate) | AMP + H+ + Triphosphate <=> ADP + PPi | cytosol | 2.7.4.3 | peg.914 | -
(S)-2-methylbutanoyl-CoA:acceptor 2,3-oxidoreductase | FAD + 2-Methylbutyryl-CoA <=> FADH2 + Tiglyl-CoA | cytosol | 1.3.99.3 | peg.1530 | -
DNA replication | <=> DNA replication | cytosol | - | (peg.1239 and peg.1240 and peg.1344 and peg.1612 and peg.1655 and peg.173 and peg.1765 and peg.1776 and peg.2127 and peg.2155 and peg.2397 and peg.2651 and peg.3001 and peg.360 and peg.378 and peg.416 and peg.511 and peg.54 and peg.599) or (peg.1044 and peg.1239 and peg.1240 and peg.1344 and peg.1612 and peg.1655 and peg.173 and peg.1765 and peg.1776 and peg.2085 and peg.2127 and peg.2155 and peg.2397 and peg.2651 and peg.3001 and peg.360 and peg.378 and peg.416 and peg.511 and peg.54 and peg.599) or (peg.1044 and peg.1239 and peg.1240 and peg.1344 and peg.1612 and peg.1655 and peg.173 and peg.1765 and peg.1776 and peg.2085 and peg.2127 and peg.2155 and peg.2397 and peg.2651 and peg.360 and peg.378 and peg.511 and peg.54 and peg.599) | -
Ferrocytochrome-c:oxygen oxidoreductase | O2 + 4 H+ + 4 Cytochrome c2+ <=> 2 H2O + 4 Cytochrome c3+ | cytosol | 1.9.3.1 | (peg.2913 and peg.2917 and peg.2918) or (peg.3247 and peg.3248) or (peg.3370) or (peg.2818 and peg.2820 and peg.2821) | -
FACOAL170(anteiso) | ATP + CoA + H+ + fa12 => PPi + AMP + fa12coa | cytosol | 6.2.1.3 | (peg.1581) or (peg.330) or (peg.767) or (peg.822) or (peg.1001) or (peg.1137) or (peg.3313) or (peg.586) or (peg.3121) | -
Sulfate adenyltransferase | H2O + ATP + GTP + Sulfate <=> Phosphate + PPi + GDP + APS | cytosol | 2.7.7.4 | peg.3220 and peg.3221 | -
RNA transcription | <=> RNA transcription | cytosol | - | peg.1120 and peg.1196 and peg.1654 and peg.1768 and peg.1816 and peg.1817 and peg.2411 and peg.2743 and peg.513 and peg.701 and peg.71 | -
(S)-2-methylbutanoyl-CoA:oxygen 2,3-oxidoreductase | O2 + 2 2-Methylbutyryl-CoA => 2 H2O + 2 Tiglyl-CoA | cytosol | 1.3.99.2 | (peg.979) or (peg.3310) or (peg.3346) or (peg.1882) or (peg.990) or (peg.3321) | -
rxn04132 | H2O + 5-Hydroxyisourate => CO2 + (R)-Allantoin | cytosol | - | none (spontaneous) | -
rxn04133 | H2O + 5-Hydroxyisourate => CO2 + Allantoin | cytosol | - | none (spontaneous) | -
Adenosine 3',5'-bisphosphate 3'(2')-phosphohydrolase | H2O + Adenosine 3-5-bisphosphate => Phosphate + AMP + H+ | cytosol | 3.1.3.7 | AUTOCOMPLETION | -
cpd00155 phosphorylase | Phosphate + H+ + Glycogen <=> Glucose-1-phosphate + glycogen(n-1) | cytosol | - | peg.1503 | -
glycogen synthase (ADPGlc) | ADPglucose + glycogen(n-1) <=> ADP + Glycogen | cytosol | 2.4.1.21 | peg.1506 | -
Acetyl-CoA:carbon-dioxide ligase (ADP-forming) | Acetyl-CoA + Carboxybiotin-carboxyl-carrier protein <=> Malonyl-CoA + Holo-[carboxylase] | cytosol | 6.4.1.2 | peg.1416 and peg.368 and peg.369 | -
biotin-carboxyl-carrier-protein:carbon-dioxide ligase (ADP-forming) | ATP + H2CO3 + Holo-[carboxylase] <=> ADP + Phosphate + H+ + Carboxybiotin-carboxyl-carrier protein | cytosol | 6.3.4.14 | peg.1141 and peg.1142 and peg.251 | -